One subsystem of 76123.5 (emmamglass/PATHGENN), a genome-scale metabolic model of Hoylesella enoeca: 6 reactions and 11 genes.
The model file names no subsystems; reactions are grouped by the subsystem or pathway that their identifiers have in BiGG, VMH, KEGG or MetaCyc, so a group may be only a fragment of its pathway.
Identifiers like peo:AS203_05885 are KEGG genes, often of other species, which seem to stand in for this genome's matching genes.

1. ammonia:ferricytochrome-c oxidoreductase, EC 1.7.2.2
   2 H2O + NH3 + 6 Cytochrome c3+ <=> 7 H+ + Nitrite + 6 Cytochrome c2+  (cytosol)
   Genes: peo:AS203_05885 or peo:AS203_05880 or adp:NCTC12871_01190

2. ammonium-hydroxide:NADP+ oxidoreductase, EC 1.7.1.4
   Nitrite + 3 NADH + 4 H+ => NH4OH + H2O + 3 NAD  (cytosol)
   Genes: dal:Dalk_2354

3. ethylnitronate:oxygen 2-oxidoreductase (nitrite-forming), EC 1.13.12.16
   Ethylnitronate + FMNH2 + O2 + H+ <=> H2O + FMN + Acetaldehyde + Nitrite  (cytosol)
   Genes: bao:BAMF_2926

4. reduced ferredoxin:dinitrogen oxidoreductase (ATP-hydrolysing), EC 1.18.6.1
   N2 + 16 H2O + 16 ATP + 8 Reducedferredoxin <=> H2 + 16 ADP + 16 Phosphate + 2 NH3 + 6 H+ + 8 Oxidizedferredoxin  (cytosol)
   Genes: mvn:Mevan_1152 or ddd:Dda3937_02155

5. ATP:carbamate phosphotransferase, EC 2.7.2.2
   Carbamate + ATP <=> ADP + Carbamoylphosphate  (cytosol)
   Genes: peo:AS203_04420 or peo:AS203_04415 or haxi:HAALTHF_04080n

6. Hydroxylamine Reductase (Nadh), EC 1.7.1.10, 1.7.99.1
   Hydroxylamine + NADH + 2 H+ => H2O + NAD + NH3  (cytosol)
   Genes: mew:MSWAN_2151

Subsystem: Nitrogen metabolism